One subsystem of G2M07 (sirno/niche_expansion_data), a genome-scale metabolic model of an organism or community that the file does not name: 22 reactions and 21 genes.
The model file names no subsystems; reactions are grouped by the subsystem or pathway that their identifiers have in BiGG, VMH, KEGG or MetaCyc, so a group may be only a fragment of its pathway.

1. KDO(2)-lipid IV A transport via ABC system (periplasm to extracellular)
   ATP [cytosol] + H2O [cytosol] + KDO(2)-lipid IV(A) [periplasm] → ADP [cytosol] + H+ [cytosol] + Phosphate [cytosol] + KDO(2)-lipid IV(A) [extracellular space]
   Genes: (SEED_fig_6666666_304741_peg_2157 and SEED_fig_6666666_304741_peg_2978) or (SEED_fig_6666666_304741_peg_2156 and SEED_fig_6666666_304741_peg_2450 and SEED_fig_6666666_304741_peg_2451)

2. 3-deoxy -D-manno-octulosonic -acid 8-phosphate synthase, EC 2.5.1.55
   D-Arabinose 5-phosphate + H2O + Phosphoenolpyruvate → 3-Deoxy-D-manno-octulosonate 8-phosphate + Phosphate  (cytosol)
   Genes: SEED_fig_6666666_304741_peg_131

3. 3-deoxy-manno-octulosonate-8-phosphatase, EC 3.1.3.45
   H2O + 3-Deoxy-D-manno-octulosonate 8-phosphate → 3-Deoxy-D-manno-2-octulosonate + Phosphate  (cytosol)
   Genes: SEED_fig_6666666_304741_peg_130

4. 3-deoxy-manno-octulosonate cytidylyltransferase, EC 2.7.7.38
   CTP + 3-Deoxy-D-manno-2-octulosonate → CMP-3-deoxy-D-manno-octulosonate + Diphosphate  (cytosol)
   Genes: SEED_fig_6666666_304741_peg_140

5. 3-deoxy-D-manno-octulosonic acid transferase, EC 2.4.99.12
   CMP-3-deoxy-D-manno-octulosonate + 2,3,2'3'-Tetrakis(beta-hydroxymyristoyl)-D-glucosaminyl-1,6-beta-D-glucosamine 1,4'-bisphosphate → CMP + H+ + KDO-lipid IV(A)  (cytosol)
   Genes: SEED_fig_6666666_304741_peg_768

6. 3-deoxy-D-manno-octulosonic acid transferase, EC 2.4.99.13
   CMP-3-deoxy-D-manno-octulosonate + KDO-lipid IV(A) → CMP + H+ + KDO(2)-lipid IV(A)  (cytosol)
   Genes: SEED_fig_6666666_304741_peg_768

7. Endotoxin Synthesis (lauroyl transferase), EC 2.3.1.241
   Dodecanoyl-ACP (n-C12:0ACP) + KDO(2)-lipid IV(A) → Acyl carrier protein + KDO(2)-lipid IV(A) with laurate  (cytosol)
   Genes: SEED_fig_6666666_304741_peg_446

8. UDP-N-acetylglucosamine acyltransferase, EC 2.3.1.129
   (R)-3-Hydroxytetradecanoyl-[acyl-carrier protein] + UDP-N-acetyl-D-glucosamine ⇌ Acyl carrier protein + UDP-3-O-(3-hydroxytetradecanoyl)-N-acetylglucosamine  (cytosol)
   Genes: SEED_fig_6666666_304741_peg_1576 or SEED_fig_6666666_304741_peg_2334 or (SEED_fig_6666666_304741_peg_1576 and SEED_fig_6666666_304741_peg_2334)

9. UDP-3-O-acetylglucosamine deacetylase, EC 3.5.1.108
   H2O + UDP-3-O-(3-hydroxytetradecanoyl)-N-acetylglucosamine → Acetate + UDP-3-O-(3-hydroxytetradecanoyl)-D-glucosamine  (cytosol)
   Genes: SEED_fig_6666666_304741_peg_3077

10. UDP-3-O-(3-hydroxymyristoyl)glucosamine acyltransferase, EC 2.3.1.191
   (R)-3-Hydroxytetradecanoyl-[acyl-carrier protein] + UDP-3-O-(3-hydroxytetradecanoyl)-D-glucosamine → Acyl carrier protein + H+ + UDP-2,3-bis(3-hydroxytetradecanoyl)glucosamine  (cytosol)
   Genes: SEED_fig_6666666_304741_peg_1578

11. Lipid A disaccaride synthase, EC 2.4.1.182
   2,3-Bis(3-hydroxytetradecanoyl)-beta-D-glucosaminyl 1-phosphate + UDP-2,3-bis(3-hydroxytetradecanoyl)glucosamine → H+ + Lipid A Disaccharide + UDP  (cytosol)
   Genes: SEED_fig_6666666_304741_peg_1575

12. Tetraacyldisaccharide 4'kinase, EC 2.7.1.130
   ATP + Lipid A Disaccharide → ADP + H+ + 2,3,2'3'-Tetrakis(beta-hydroxymyristoyl)-D-glucosaminyl-1,6-beta-D-glucosamine 1,4'-bisphosphate  (cytosol)
   Genes: SEED_fig_6666666_304741_peg_139

13. UDP-sugar hydrolase, EC 3.6.1.54
   H2O + UDP-2,3-bis(3-hydroxytetradecanoyl)glucosamine → 2 H+ + 2,3-Bis(3-hydroxytetradecanoyl)-beta-D-glucosaminyl 1-phosphate + UMP  (cytosol)
   Genes: SEED_fig_6666666_304741_peg_120 or SEED_fig_6666666_304741_peg_1745

14. Endotoxin Synthesis (myristoyl transferase), EC 2.3.1.243
   KDO(2)-lipid IV(A) with laurate + Myristoyl-ACP (n-C14:0ACP) → Acyl carrier protein + KDO(2)-lipid (A)  (cytosol)

15. Lipid A transport via ABC system (periplasm)
   ATP [cytosol] + H2O [cytosol] + KDO(2)-lipid (A) [cytosol] → ADP [cytosol] + H+ [cytosol] + Phosphate [cytosol] + KDO(2)-lipid (A) [periplasm]
   Genes: SEED_fig_6666666_304741_peg_1984 or SEED_fig_6666666_304741_peg_3029 or SEED_fig_6666666_304741_peg_408

16. Lipid A transport via ABC system (periplasm to extracellular)
   ATP [cytosol] + H2O [cytosol] + KDO(2)-lipid (A) [periplasm] → ADP [cytosol] + H+ [cytosol] + Phosphate [cytosol] + KDO(2)-lipid (A) [extracellular space]
   Genes: (SEED_fig_6666666_304741_peg_2157 and SEED_fig_6666666_304741_peg_2978) or (SEED_fig_6666666_304741_peg_2156 and SEED_fig_6666666_304741_peg_2450 and SEED_fig_6666666_304741_peg_2451)

17. Phosphoethanolamine transferase (c-C16:1)
   KDO(2)-lipid (A) + Phosphatidylethanolamine (dihexadec-9enoyl, n-C16:1) → 1,2-Diacyl-sn-glycerol (dihexadec-9-enoyl, n-C16:1) + Phosphoethanolamine KDO(2)-lipid (A)  (periplasm)

18. Phosphoethanolamine lipid A transport via ABC system (periplasm to extracellular)
   ATP [cytosol] + H2O [cytosol] + Phosphoethanolamine KDO(2)-lipid (A) [periplasm] → ADP [cytosol] + H+ [cytosol] + Phosphate [cytosol] + Phosphoethanolamine KDO(2)-lipid (A) [extracellular space]
   Genes: SEED_fig_6666666_304741_peg_2156 and SEED_fig_6666666_304741_peg_2450 and SEED_fig_6666666_304741_peg_2451

19. Endotoxin Synthesis (palmitoleoyl ACP)
   Cis-hexadec-9-enoyl-[acyl-carrier protein] (n-C16:1) + KDO(2)-lipid IV(A) → Acyl carrier protein + KDO(2)-lipid IV(A) with palmitoleoyl  (cytosol)
   Genes: SEED_fig_6666666_304741_peg_446

20. Endotoxin Synthesis (myristoyl transferase)
   KDO(2)-lipid IV(A) with palmitoleoyl + Myristoyl-ACP (n-C14:0ACP) → Acyl carrier protein + Cold adapted KDO(2)-lipid (A)  (cytosol)

21. Lipid (cold) A transport via ABC system (periplasm)
   ATP [cytosol] + H2O [cytosol] + Cold adapted KDO(2)-lipid (A) [cytosol] → ADP [cytosol] + H+ [cytosol] + Phosphate [cytosol] + Cold adapted KDO(2)-lipid (A) [periplasm]
   Genes: SEED_fig_6666666_304741_peg_3029 or SEED_fig_6666666_304741_peg_408

22. Cold lipid A transport via ABC system (periplasm to extracellular)
   ATP [cytosol] + H2O [cytosol] + Cold adapted KDO(2)-lipid (A) [periplasm] → ADP [cytosol] + H+ [cytosol] + Phosphate [cytosol] + Cold adapted KDO(2)-lipid (A) [extracellular space]
   Genes: SEED_fig_6666666_304741_peg_2156 and SEED_fig_6666666_304741_peg_2450 and SEED_fig_6666666_304741_peg_2451

Genes: SEED_fig_6666666_304741_peg_2156, SEED_fig_6666666_304741_peg_2450, SEED_fig_6666666_304741_peg_2451, SEED_fig_6666666_304741_peg_446, SEED_fig_6666666_304741_peg_2157, SEED_fig_6666666_304741_peg_2978, SEED_fig_6666666_304741_peg_140, SEED_fig_6666666_304741_peg_130, SEED_fig_6666666_304741_peg_131, SEED_fig_6666666_304741_peg_1984, SEED_fig_6666666_304741_peg_3029, SEED_fig_6666666_304741_peg_408, SEED_fig_6666666_304741_peg_1575, SEED_fig_6666666_304741_peg_768, SEED_fig_6666666_304741_peg_139, SEED_fig_6666666_304741_peg_1578, SEED_fig_6666666_304741_peg_1576, SEED_fig_6666666_304741_peg_2334, SEED_fig_6666666_304741_peg_3077, SEED_fig_6666666_304741_peg_120, SEED_fig_6666666_304741_peg_1745

Subsystem: Lipopolysaccharide Biosynthesis / Recycling